Arginine and proline metabolism in an organism or community that the file does not name
Subsystem of MegaModel for ASV00136;seqs=217325;samples=295 from 1 members (ModelSEED/MicrobiomeNotebooks), a genome-scale metabolic model of an organism or community that the file does not name. It holds 17 reactions and 18 genes.
The model file names no subsystems; reactions are grouped by the subsystem or pathway that their identifiers have in BiGG, VMH, KEGG or MetaCyc, so a group may be only a fragment of its pathway.

1. acetylornithine transaminase, EC 2.6.1.11
   N(2)-acetyl-L-ornithine + 2-Oxoglutarate <=> 2-acetamido-5-oxopentanoate + L-glutamate  (cytosol)
   Genes: RBATCC27255_RS01210

2. N-acetyl-g-glutamyl-phosphate reductase, EC 1.2.1.38
   2-acetamido-5-oxopentanoate + NADP+ + phosphate <=> N-acetyl-L-gamma-glutamyl phosphate(3-) + H+ + NADPH  (cytosol)
   Genes: RBATCC27255_RS01230

3. N-acetylglutamate synthase, EC 2.3.1.1
   Acetyl-CoA + L-glutamate => N-acetyl-L-glutamate(2-) + CoA + H+  (cytosol)
   Genes: RBATCC27255_RS01225

4. acetylglutamate kinase, EC 2.7.2.8
   N-acetyl-L-glutamate(2-) + ATP => N-acetyl-L-gamma-glutamyl phosphate(3-) + ADP  (cytosol)
   Genes: RBATCC27255_RS01220

5. glutamate 5-kinase, EC 2.7.2.11
   ATP + L-glutamate => ADP + L-Glutamate 5-phosphate  (cytosol)
   Genes: RBATCC27255_RS09380

6. Glutamate-5-semialdehyde dehydrogenase, reversible, EC 1.2.1.41
   L-Glutamate 5-phosphate + H+ + NADPH <=> L-Glutamate 5-semialdehyde + NADP+ + phosphate  (cytosol)
   Genes: RBATCC27255_RS09385

7. L-Glutamate 5-Semialdehyde Dehydratase (Spontaneous)
   L-Glutamate 5-semialdehyde => 1-Pyrroline-5-carboxylate + H2O + H+  (cytosol)

8. L-ProlineNADP+ 5-oxidoreductase, EC 1.5.1.2
   NADP+ + L-proline <=> 1-Pyrroline-5-carboxylate + 2 H+ + NADPH  (cytosol)
   Genes: RBATCC27255_RS02145

9. Carbamoyl-Phosphate Synthase (Glutamine-Hydrolysing), EC 6.3.5.5
   2 ATP + L-glutamine + H2O + Bicarbonate => 2 ADP + Carbamoyl phosphate + L-glutamate + 2 H+ + phosphate  (cytosol)
   Genes: RBATCC27255_RS04465 and RBATCC27255_RS04460

10. ornithine carbamoyltransferase, EC 2.1.3.3
   Ornithine + Carbamoyl phosphate <=> L-citrulline + H+ + phosphate  (cytosol)
   Genes: RBATCC27255_RS01205

11. Argininosuccinate Synthase, EC 6.3.4.5
   L-citrulline + L-aspartate + ATP => AMP + N(omega)-(L-Arginino)succinate + H+ + Diphosphate  (cytosol)
   Genes: RBATCC27255_RS01240

12. Argininosuccinate Lyase, EC 4.3.2.1
   N(omega)-(L-Arginino)succinate <=> L-arginine + Fumarate  (cytosol)
   Genes: RBATCC27255_RS01235

13. arginine decarboxylase, EC 4.1.1.19
   L-arginine + H+ => agmatinium(2+) + CO2  (cytosol)
   Genes: RBATCC27255_RS01925

14. L-Erythro-4-Hydroxyglutamate:2-Oxoglutarate Aminotransferase, EC 2.6.1.1
   erythro-4-hydroxy-L-glutamate(1-) + 2-Oxoglutarate => 4-hydroxy-2-oxoglutarate(2-) + L-glutamate  (cytosol)
   Genes: RBATCC27255_RS06395 or RBATCC27255_RS06705 or RBATCC27255_RS08960

15. methylthioadenosine nucleosidase, EC 3.2.2.16
   5-Methylthioadenosine + H2O => 5-Methylthio-D-ribose + Adenine  (cytosol)
   Genes: (RBATCC27255_RS03415 or RBATCC27255_RS08925) and (RBATCC27255_RS08925 or RBATCC27255_RS03415)

16. Ornithine Decarboxylase, EC 4.1.1.17
   H+ + Ornithine => Putrescine + CO2  (cytosol)
   Genes: RBATCC27255_RS01925

17. L-ProlineNAD+ 5-Oxidoreductase, EC 1.5.1.2, 1.5.99.8
   NAD+ + L-proline => 1-Pyrroline-5-carboxylate + 2 H+ + NADH  (cytosol)
   Genes: RBATCC27255_RS02145